# De Novo Triacylglycerol Biosynthesis TG(10:0/8:0/a-21:0) (SMP0108748, PW109790)

Organism: Bos taurus
Category: Metabolic

## Summary
A triglyceride (TG, triacylglycerol, TAG, or triacylglyceride) is an ester derived from glycerol and three fatty acids. Triglycerides are the main constituents of body fat in humans and other animals, as well as vegetable fat. They are also present in the blood to enable the bidirectional transference of adipose fat and blood glucose from the liver, and are a major component of human skin oils (Wikipedia). De novo biosynthesis of triglycerides is also known as the phosphatidic acid pathway, and it is mainly associated with the liver and adipose tissue. All membrane-localized enzymes are coloured dark green in the image. First, dihydroxyacetone phosphate (or glycerone phosphate) from glycolysis is used by the cytosolic enzyme glycerol-3-phosphate dehydrogenase [NAD(+)] to synthesize sn-glycerol 3-phosphate. Second, the mitochondrial outer membrane enzyme glycerol-3-phosphate acyltransferase esterifies an acyl-group to the sn-1 position of sn-glycerol 3-phosphate to form 1-acyl-sn-glycerol 3-phosphate (lysophosphatidic acid or LPA). The next three steps are localized to the endoplasmic reticulum membrane. The enzyme 1-acyl-sn-glycerol-3-phosphate acyltransferase converts LPA into phosphatidic acid (1,2-diacyl-sn-glycerol 3-phosphate) by esterifying an acyl-group to the sn-2 position of the glycerol backbone. Next, magnesium-dependent phosphatidate phosphatase catalyzes the conversion of phosphatidic acid into diacylglycerol. Last, the enzyme diacylglycerol O-acyltransferase synthesizes triacylglycerol from diacylglycerol and a fatty acyl-CoA.

## Reactions
1. NADH + Dihydroxyacetone phosphate + Hydrogen Ion => NAD + Glycerol 3-phosphate; catalyst: Glycerol-3-phosphate dehydrogenase [NAD(+)], cytoplasmic (GPD1)
2. Decanoyl-CoA + Glycerol 3-phosphate => Coenzyme A + LPA(10:0/0:0); catalyst: Dihydroxyacetone phosphate acyltransferase (GNPAT)
3. Transport: LPA(10:0/0:0) [Mitochondrial Outer Membrane] => LPA(10:0/0:0) [Endoplasmic Reticulum Membrane]
4. LPA(10:0/0:0) + Octanoyl-CoA => Coenzyme A + PA(10:0/8:0); catalyst: 1-acyl-sn-glycerol-3-phosphate acyltransferase alpha (AGPAT1)
5. Water + PA(10:0/8:0) => DG(10:0/8:0/0:0) + Phosphate; catalyst: Lipin 1 (LPIN1)
6. Anteisoheneicosanoyl-CoA + DG(10:0/8:0/0:0) => Coenzyme A + TG(10:0/8:0/a-21:0); catalyst: Diacylglycerol O-acyltransferase 1 (DGAT1)

## Linked pathways
Glycolysis via Dihydroxyacetone phosphate

## Proteins
Glycerol-3-phosphate dehydrogenase [NAD(+)], cytoplasmic (GPD1, Q5EA88); Dihydroxyacetone phosphate acyltransferase (GNPAT, A4IF87); Lipin 1 (LPIN1, E1BPE8); Diacylglycerol O-acyltransferase 1 (DGAT1, Q8MK44); 1-acyl-sn-glycerol-3-phosphate acyltransferase alpha (AGPAT1, Q95JH2)

## Metabolites
Anteisoheneicosanoyl-CoA; Coenzyme A; DG(10:0/8:0/0:0); Decanoyl-CoA; Dihydroxyacetone phosphate; Glycerol 3-phosphate; Hydrogen Ion; LPA(10:0/0:0); NAD; NADH; Octanoyl-CoA; PA(10:0/8:0); Phosphate; TG(10:0/8:0/a-21:0); Water